One subsystem of KBase model GCF_000940845.1, a genome-scale metabolic model of Propionibacterium freudenreichii subsp. freudenreichii: 8 reactions and 8 genes.
The model file names no subsystems; reactions are grouped by the subsystem or pathway that their identifiers have in BiGG, VMH, KEGG or MetaCyc, so a group may be only a fragment of its pathway.

1. (S)-lactaldehyde:NAD+ oxidoreductase, EC 1.2.1.-, 1.2.1.21, 1.2.1.22
   H2O + NAD + L-Lactaldehyde <-> NADH + 2 H+ + L-Lactate  (cytosol)
   Genes: RM25_RS09060

2. (S)-Lactate:ferricytochrome-c 2-oxidoreductase, EC 1.1.2.3
   2 Cytochrome c3+ + L-Lactate <-> Pyruvate + 2 H+ + 2 Cytochrome c2+  (cytosol)
   Genes: RM25_RS04460 and RM25_RS05095

3. Pyruvate:oxygen 2-oxidoreductase (phosphorylating), EC 1.2.3.3
   O2 + Phosphate + Pyruvate + H+ -> CO2 + H2O2 + Acetylphosphate  (cytosol)
   Genes: spxB [RM25_RS02000]

4. Acetyl phosphate phosphohydrolase, EC 3.6.1.7
   H2O + Acetylphosphate -> Phosphate + Acetate + H+  (cytosol)
   Genes: RM25_RS00230

5. ATP:pyruvate,phosphate phosphotransferase, EC 2.7.9.1
   ATP + Phosphate + Pyruvate <-> PPi + AMP + Phosphoenolpyruvate + 2 H+  (cytosol)
   Genes: ppdK [RM25_RS01435]

6. phosphate:oxaloacetate carboxy-lyase (adding phosphate;phosphoenolpyruvate-forming), EC 4.1.1.31
   H2O + CO2 + Phosphoenolpyruvate -> Phosphate + Oxaloacetate + H+  (cytosol)

7. (S)-malate:NAD+ oxidoreductase (decarboxylating), EC 1.1.1.38, 1.1.1.39
   NAD + L-Malate -> NADH + CO2 + Pyruvate  (cytosol)
   Genes: RM25_RS04035

8. (R)-S-Lactoylglutathione hydrolase, EC 3.1.2.6
   H2O + (R)-S-Lactoylglutathione -> GSH + H+ + D-Lactate  (cytosol)
   Genes: RM25_RS05065

Genes: spxB, RM25_RS04460, RM25_RS05095, RM25_RS09060, ppdK, RM25_RS04035, RM25_RS00230, RM25_RS05065

Subsystem: Pyruvate metabolism